One subsystem of Lactobacillus rhamnosus GG (Tjmoutinho/Lactobacillus), a genome-scale metabolic model of Lacticaseibacillus rhamnosus GG: 8 reactions and 8 genes.
The model file names no subsystems; reactions are grouped by the subsystem or pathway that their identifiers have in BiGG, VMH, KEGG or MetaCyc, so a group may be only a fragment of its pathway.

1. (R)-Glycerate:NAD+ oxidoreductase, EC 1.1.1.60
   NAD + Glycerate ⇌ NADH + H+ + Tartronate semialdehyde  (cytosol)
   Genes: 568703_._9_._peg_._281 or 568703_._9_._peg_._281

2. (R)-Glycerate:NADP+ oxidoreductase, EC 1.1.1.60
   NADP + Glycerate ⇌ NADPH + H+ + Tartronate semialdehyde  (cytosol)
   Genes: 568703_._9_._peg_._281 or 568703_._9_._peg_._281

3. glycine synthase, EC 1.4.4.2, 1.8.1.4, 2.1.2.10
   NAD + Glycine + Tetrahydrofolate ⇌ NADH + CO2 + NH3 + 5-10-Methylenetetrahydrofolate  (cytosol)
   Genes: 568703_._9_._peg_._1710

4. 4-hydroxy-2-oxoglutarate glyoxylate-lyase (pyruvate-forming), EC 4.1.3.16, 4.1.3.42
   4-Hydroxy-2-oxoglutarate ⇌ Pyruvate + Glyoxalate  (cytosol)
   Genes: ((568703_._9_._peg_._49 or 568703_._9_._peg_._57) and 568703_._9_._peg_._49) or 568703_._9_._peg_._49

5. Glycolate:NADP+ oxidoreductase, EC 1.1.1.26, 1.1.1.79
   NADP + Glycolate ⇌ NADPH + Glyoxalate + H+  (cytosol)
   Genes: 568703_._9_._peg_._217 and 568703_._9_._peg_._217

6. Glycolate:NAD+ oxidoreductase, EC 1.1.1.26, 1.1.1.29, 1.1.99.14
   NAD + Glycolate ⇌ NADH + Glyoxalate + H+  (cytosol)
   Genes: (568703_._9_._peg_._217 and 568703_._9_._peg_._217) or 568703_._9_._peg_._217

7. 2-Phosphoglycolate phosphohydrolase, EC 3.1.3.18
   H2O + 2-Phosphoglycolate → Phosphate + Glycolate  (cytosol)
   Genes: 568703_._9_._peg_._703

8. hydroxypyruvate carboxy-lyase (glycolaldehyde-forming), EC 4.1.1.40
   H+ + Hydroxypyruvate ⇌ CO2 + Glycolaldehyde  (cytosol)
   Genes: 568703_._9_._peg_._1152 or 568703_._9_._peg_._1153

Subsystem: Glyoxylate and dicarboxylate metabolism